One subsystem of SRR9205963.asm1 (Gibbons-Lab/2021_microbiome_course_data), a genome-scale metabolic model of an organism or community that the file does not name: 46 reactions and 28 genes.
The model file names no subsystems; reactions are grouped by the subsystem or pathway that their identifiers have in BiGG, VMH, KEGG or MetaCyc, so a group may be only a fragment of its pathway.

- (R)-3-Hydroxyoctanoyl-[acyl-carrier protein] -> H2O + Trans-Oct-2-enoyl-[acyl-carrier protein] in the cytosol. 3-hydroxyacyl-[acyl-carrier-protein] dehydratase (n-C8:0) (EC 2.3.1.-, 2.3.1.85, 2.3.1.86, 4.2.1.58, 4.2.1.59, 4.2.1.61), encoded by k141_53_10.
- H+ + Nicotinamide adenine dinucleotide - reduced + Trans-Oct-2-enoyl-[acyl-carrier protein] -> Nicotinamide adenine dinucleotide + Octanoyl-ACP (n-C8:0ACP) in the cytosol. Enoyl-[acyl-carrier-protein] reductase (NADH) (n-C8:0) (EC 2.3.1.-), encoded by k141_30_20.
- H2O + Octanoyl-ACP (n-C8:0ACP) -> Acyl carrier protein + H+ + Octanoate (n-C8:0) in the cytosol. Fatty-acyl-ACP hydrolase (EC 3.1.2.21), no gene assigned.
- Acyl carrier protein + ATP + Tetradecenoate (n-C14:1) -> AMP + Diphosphate + Cis-tetradec-7-enoyl-[acyl-carrier protein] (n-C14:1) in the cytosol. Acyl-[acyl-carrier-protein] synthetase  (n-C14:1) (EC 6.2.1.20), encoded by k141_67_32 or k141_6_9.
- Acyl carrier protein + ATP + Hexadecenoate (n-C16:1) -> AMP + Cis-hexadec-9-enoyl-[acyl-carrier protein] (n-C16:1) + Diphosphate in the cytosol. Acyl-[acyl-carrier-protein] synthetase  (n-C16:1), encoded by k141_67_32 or k141_6_9.
- Acyl carrier protein + ATP + Dodecanoate (n-C12:0) -> AMP + Dodecanoyl-ACP (n-C12:0ACP) + Diphosphate in the cytosol. Acyl-[acyl-carrier-protein] synthetase  (n-C12:0) (EC 6.2.1.), encoded by k141_67_32 or k141_6_9.
- Acyl carrier protein + ATP + Octanoate (n-C8:0) -> AMP + Octanoyl-ACP (n-C8:0ACP) + Diphosphate in the cytosol. Acyl-[acyl-carrier-protein] synthetase  (n-C8:0) (EC 6.2.1.), encoded by k141_67_32 or k141_6_9.
- 2 D-Alanine + ATP <-> ADP + D-Alanyl-D-alanine + H+ + Phosphate in the cytosol. D-alanine-D-alanine ligase (reversible) (EC 6.3.2.4), encoded by k141_31_101 or k141_62_163.
- D-Alanyl-D-alanine + ATP + UDP-N-acetylmuramoyl-L-alanyl-D-gamma-glutamyl-meso-2,6-diaminopimelate -> ADP + H+ + Phosphate + UDP-N-acetylmuramoyl-L-alanyl-D-glutamyl-meso-2,6-diaminopimeloyl-D-alanyl-D-alanine in the cytosol. UDP-N-acetylmuramoyl-L-alanyl-D-glutamyl-meso-2,6-diaminopimeloyl-D-alanyl-D-alanine synthetase (EC 6.3.2.10), encoded by k141_33_22.
- Undecaprenyl phosphate + UDP-N-acetylmuramoyl-L-alanyl-D-glutamyl-meso-2,6-diaminopimeloyl-D-alanyl-D-alanine -> Undecaprenyl-diphospho-N-acetylmuramoyl-L-alanyl-D-glutamyl-meso-2,6-diaminopimeloyl-D-alanyl-D-alanine + UMP in the cytosol. Phospho-N-acetylmuramoyl-pentapeptide-transferase (meso-2,6-diaminopimelate) (EC 2.7.8.13), encoded by k141_42_79.
- UDP-N-acetyl-D-glucosamine + Undecaprenyl-diphospho-N-acetylmuramoyl-L-alanyl-D-glutamyl-meso-2,6-diaminopimeloyl-D-alanyl-D-alanine -> H+ + Undecaprenyl-diphospho-N-acetylmuramoyl-(N-acetylglucosamine)-L-ala-D-glu-meso-2,6-diaminopimeloyl-D-ala-D-ala + UDP in the cytosol. UDP-N-acetylglucosamine-N-acetylmuramyl-(pentapeptide)pyrophosphoryl-undecaprenol N-acetylglucosamine transferase (EC 2.4.1.227), encoded by k141_31_41.
- ATP [cytosol] + Coenzyme A [cytosol] + Decanoate (n-C10:0) [periplasm] + H+ [periplasm] -> AMP [cytosol] + Decanoyl-CoA (n-C10:0CoA) [cytosol] + H+ [cytosol] + Diphosphate [cytosol]. Fatty-acid-CoA ligase (decanoate transport via vectoral Co-A coupling), encoded by k141_62_73 or k141_63_53 or k141_67_32 or k141_72_28.
- Decanoyl-CoA (n-C10:0CoA) + H2O -> Coenzyme A + Decanoate (n-C10:0) + H+ in the cytosol. Fatty-acid-CoA thioesterase (decanoate) (EC 3.1.2.2), no gene assigned.
- ATP [cytosol] + Coenzyme A [cytosol] + Dodecanoate (n-C12:0) [periplasm] + H+ [periplasm] -> AMP [cytosol] + Dodecanoyl-CoA (n-C12:0CoA) [cytosol] + H+ [cytosol] + Diphosphate [cytosol]. Fatty-acid-CoA ligase (dodecanoate transport via vectoral Co-A coupling), encoded by k141_62_73 or k141_63_53 or k141_67_32 or k141_72_28.
- Dodecanoyl-CoA (n-C12:0CoA) + H2O -> Coenzyme A + Dodecanoate (n-C12:0) + H+ in the cytosol. Fatty-acid-CoA thioesterase (dodecanoate) (EC 3.1.2.2), no gene assigned.
- ATP [cytosol] + Coenzyme A [cytosol] + H+ [periplasm] + Tetradecanoate (n-C14:0) [periplasm] -> AMP [cytosol] + H+ [cytosol] + Diphosphate [cytosol] + Tetradecanoyl-CoA (n-C14:0CoA) [cytosol]. Fatty-acid-CoA ligase (tetradecanoate transport via vectoral Co-A coupling), encoded by k141_62_73 or k141_63_53 or k141_67_32 or k141_72_28.
- H2O + Tetradecanoyl-CoA (n-C14:0CoA) -> Coenzyme A + H+ + Tetradecanoate (n-C14:0) in the cytosol. Fatty-acid-CoA thioesterase (tetradecanoate) (EC 3.1.2.2), no gene assigned.
- ATP [cytosol] + Coenzyme A [cytosol] + H+ [periplasm] + Tetradecenoate (n-C14:1) [periplasm] -> AMP [cytosol] + H+ [cytosol] + Diphosphate [cytosol] + Tetradecenoyl-CoA (n-C14:1CoA) [cytosol]. Fatty-acid-CoA ligase (tetradecenoate transport via vectoral Co-A coupling), encoded by k141_62_73 or k141_63_53 or k141_67_32 or k141_72_28.
- H2O + Tetradecenoyl-CoA (n-C14:1CoA) -> Coenzyme A + H+ + Tetradecenoate (n-C14:1) in the cytosol. Fatty-acid-CoA thioesterase (tetradecenoate), no gene assigned.
- ATP [cytosol] + Coenzyme A [cytosol] + H+ [periplasm] + Hexadecanoate (n-C16:0) [periplasm] -> AMP [cytosol] + H+ [cytosol] + Palmitoyl-CoA (n-C16:0CoA) [cytosol] + Diphosphate [cytosol]. Fatty-acid-CoA ligase (hexadecanoate transport via vectoral Co-A coupling), encoded by k141_62_73 or k141_63_53 or k141_67_32 or k141_72_28.
- H2O + Palmitoyl-CoA (n-C16:0CoA) -> Coenzyme A + H+ + Hexadecanoate (n-C16:0) in the cytosol. Fatty-acid-CoA thioesterase (hexadecanoate) (EC 3.1.2.2, 3.1.2.22), no gene assigned.
- ATP [cytosol] + Coenzyme A [cytosol] + H+ [periplasm] + Hexadecenoate (n-C16:1) [periplasm] -> AMP [cytosol] + H+ [cytosol] + Hexadecenoyl-CoA (n-C16:1CoA) [cytosol] + Diphosphate [cytosol]. Fatty-acid-CoA ligase (hexadecenoate transport via vectoral Co-A coupling), encoded by k141_62_73 or k141_63_53 or k141_67_32 or k141_72_28.
- H2O + Hexadecenoyl-CoA (n-C16:1CoA) -> Coenzyme A + H+ + Hexadecenoate (n-C16:1) in the cytosol. Fatty-acid-CoA thioesterase (hexadecenoate), no gene assigned.
- ATP [cytosol] + Coenzyme A [cytosol] + H+ [periplasm] + Octadecanoate (n-C18:0) [periplasm] -> AMP [cytosol] + H+ [cytosol] + Diphosphate [cytosol] + Stearoyl-CoA (n-C18:0CoA) [cytosol]. Fatty-acid-CoA ligase (octadecanoate transport via vectoral Co-A coupling), encoded by k141_62_73 or k141_63_53 or k141_67_32 or k141_72_28.
- H2O + Stearoyl-CoA (n-C18:0CoA) -> Coenzyme A + H+ + Octadecanoate (n-C18:0) in the cytosol. Fatty-acid-CoA thioesterase (octadecanoate) (EC 3.1.2.2), no gene assigned.
- ATP [cytosol] + Coenzyme A [cytosol] + H+ [periplasm] + Octadecenoate (n-C18:1) [periplasm] -> AMP [cytosol] + H+ [cytosol] + Octadecenoyl-CoA (n-C18:1CoA) [cytosol] + Diphosphate [cytosol]. Fatty-acid-CoA ligase (octadecenoate transport via vectoral Co-A coupling), encoded by k141_62_73 or k141_63_53 or k141_67_32 or k141_72_28.
- H2O + Octadecenoyl-CoA (n-C18:1CoA) -> Coenzyme A + H+ + Octadecenoate (n-C18:1) in the cytosol. Fatty-acid-CoA thioesterase (octadecenoate), no gene assigned.
- ATP [cytosol] + Coenzyme A [cytosol] + H+ [periplasm] + Hexanoate (n-C6:0) [periplasm] -> AMP [cytosol] + H+ [cytosol] + Hexanoyl-CoA (n-C6:0CoA) [cytosol] + Diphosphate [cytosol]. Fatty-acid-CoA ligase (hexanoate transport via vectoral Co-A coupling), encoded by k141_62_73 or k141_63_53 or k141_67_32 or k141_72_28.
- H2O + Hexanoyl-CoA (n-C6:0CoA) -> Coenzyme A + H+ + Hexanoate (n-C6:0) in the cytosol. Fatty-acid-CoA thioesterase (hexanoate), no gene assigned.
- ATP [cytosol] + Coenzyme A [cytosol] + H+ [periplasm] + Octanoate (n-C8:0) [periplasm] -> AMP [cytosol] + H+ [cytosol] + Octanoyl-CoA (n-C8:0CoA) [cytosol] + Diphosphate [cytosol]. Fatty-acid-CoA ligase (octanoate transport via vectoral Co-A coupling), encoded by k141_62_73 or k141_63_53 or k141_67_32 or k141_72_28.
- H2O + Octanoyl-CoA (n-C8:0CoA) -> Coenzyme A + H+ + Octanoate (n-C8:0) in the cytosol. Fatty-acid-CoA thioesterase (octanoate), no gene assigned.
- Acetyl-CoA + D-Glucosamine 1-phosphate -> N-Acetyl-D-glucosamine 1-phosphate + Coenzyme A + H+ in the cytosol. Glucosamine-1-phosphate N-acetyltransferase (EC 2.3.1.157, 2.3.1.4), encoded by k141_39_7.
- N-Acetyl-D-glucosamine 1-phosphate + H+ + UTP -> Diphosphate + UDP-N-acetyl-D-glucosamine in the cytosol. UDP-N-acetylglucosamine diphosphorylase (EC 2.7.7.23), encoded by k141_39_7.
- Phosphoenolpyruvate + UDP-N-acetyl-D-glucosamine -> Phosphate + UDP-N-acetyl-3-O-(1-carboxyvinyl)-D-glucosamine in the cytosol. UDP-N-acetylglucosamine 1-carboxyvinyltransferase (EC 2.5.1.7), encoded by k141_50_99.
- H+ + Nicotinamide adenine dinucleotide phosphate - reduced + UDP-N-acetyl-3-O-(1-carboxyvinyl)-D-glucosamine -> Nicotinamide adenine dinucleotide phosphate + UDP-N-acetylmuramate in the cytosol. UDP-N-acetylenolpyruvoylglucosamine reductase (EC 1.3.1.98), encoded by k141_74_14.
- L-Alanine + ATP + UDP-N-acetylmuramate -> ADP + H+ + Phosphate + UDP-N-acetylmuramoyl-L-alanine in the cytosol. UDP-N-acetylmuramoyl-L-alanine synthetase (EC 6.3.2.8), encoded by k141_31_42.
- ATP + D-Glutamate + UDP-N-acetylmuramoyl-L-alanine -> ADP + H+ + Phosphate + UDP-N-acetylmuramoyl-L-alanyl-D-glutamate in the cytosol. UDP-N-acetylmuramoyl-L-alanyl-D-glutamate synthetase (EC 6.3.2.9), encoded by k141_42_78.
- Meso-2,6-Diaminoheptanedioate + ATP + UDP-N-acetylmuramoyl-L-alanyl-D-glutamate -> ADP + H+ + Phosphate + UDP-N-acetylmuramoyl-L-alanyl-D-gamma-glutamyl-meso-2,6-diaminopimelate in the cytosol. UDP-N-acetylmuramoyl-L-alanyl-D-glutamyl-meso-2,6-diaminopimelate synthetase (EC 6.3.2.13), encoded by k141_42_80.
- D-Glucose 1-phosphate + H+ + UTP -> Diphosphate + UDPglucose in the cytosol. UTP-glucose-1-phosphate uridylyltransferase (irreversible) (EC 2.7.7.64, 2.7.7.9), encoded by k141_57_1.
- D-Fructose 6-phosphate + L-Glutamine -> D-Glucosamine 6-phosphate + L-Glutamate in the cytosol. Glutamine-fructose-6-phosphate transaminase (EC 2.6.1.16), encoded by k141_62_18.
- D-Glucosamine 1-phosphate <-> D-Glucosamine 6-phosphate in the cytosol. Phosphoglucosamine mutase (EC 5.4.2.10), encoded by k141_62_187 or k141_62_22.
- D-Glutamate <-> L-Glutamate in the cytosol. Glutamate racemase (EC 5.1.1.3), encoded by k141_39_173.
- GDP + H+ + D-Mannose 1-phosphate -> GDP-D-mannose + Phosphate in the cytosol. Mannose-1-phosphate guanylyltransferase (GDP) (EC 2.7.7.22), encoded by k141_33_24 or k141_57_1.
- H2O + 1D-myo-Inositol 1-phosphate -> Myo-Inositol + Phosphate in the cytosol. Myo-inositol 1-phosphatase (EC 3.1.3.25), encoded by k141_62_19 or k141_8_34.
- H2O + Undecaprenyl diphosphate -> H+ + Phosphate + Undecaprenyl phosphate in the cytosol. Undecaprenyl-diphosphatase, encoded by k141_31_161 or k141_31_56.
- H2O + Undecaprenyl diphosphate -> H+ + Phosphate + Undecaprenyl phosphate in the extracellular space. Undecaprenyl-diphosphatase (periplasm), encoded by k141_31_56.

Subsystem: Cell Envelope Biosynthesis